A KEGG organism pathway
Organism: Rhodopseudomonas palustris BisA53 (Prokaryotes > Bacteria > Alphaproteobacteria > Rhodopseudomonas)
Projected from a reference pathway through KEGG orthologs, so not all of it need apply to this organism.

Reaction sequence 1
1) Cyclohexane-1-carboxylate => Cyclohexane-1-carbonyl-CoA. Cyclohexane-1-carboxylate + CoA + ATP <=> Cyclohexane-1-carbonyl-CoA + AMP + Diphosphate (R05620, EC 6.2.1.-). Catalysed by cyclohexanecarboxylate-CoA ligase: RPE_0614.
2) Cyclohexane-1-carbonyl-CoA => Cyclohex-1-ene-1-carbonyl-CoA. Cyclohexane-1-carbonyl-CoA + Acceptor <=> Cyclohex-1-ene-1-carbonyl-CoA + Reduced acceptor (R05619, EC 1.3.-.-). Catalysed by cyclohexanecarboxyl-CoA dehydrogenase: RPE_0613.
3) Cyclohex-1-ene-1-carbonyl-CoA => 2-Hydroxycyclohexane-1-carbonyl-CoA. Cyclohex-1-ene-1-carbonyl-CoA + H2O <=> 2-Hydroxycyclohexane-1-carbonyl-CoA (R05600, EC 4.2.1.-). Catalysed by cyclohex-1-ene-1-carboxyl-CoA hydratase: RPE_0615.
4) 2-Hydroxycyclohexane-1-carbonyl-CoA => 2-Oxocyclohexane-1-carbonyl-CoA. 2-Hydroxycyclohexane-1-carbonyl-CoA + NAD+ <=> 2-Oxocyclohexane-1-carbonyl-CoA + NADH + H+ (R05582, EC 1.1.1.-). Catalysed by 2-hydroxycyclohexanecarboxyl-CoA dehydrogenase: RPE_0611.
5) 2-Oxocyclohexane-1-carbonyl-CoA => Pimeloyl-CoA. 2-Oxocyclohexane-1-carbonyl-CoA + H2O <=> Pimeloyl-CoA (R05592, EC 3.1.2.-). Catalysed by 2-ketocyclohexanecarboxyl-CoA hydrolase: RPE_0612.

Further reactions
- 2-Hydroxymuconate <=> gamma-Oxalocrotonate (R03966, EC 5.3.2.6). Catalysed by 4-oxalocrotonate tautomerase: RPE_0935.
- Acetaldehyde => Acetyl-CoA. Acetaldehyde + CoA + NAD+ <=> Acetyl-CoA + NADH + H+ (R00228, EC 1.2.1.10). Catalysed by acetaldehyde dehydrogenase / alcohol dehydrogenase: RPE_3692.
- 2-Hydroxy-5-methyl-cis,cis-muconate <=> 2-Oxo-5-methyl-cis-muconate (R05389, EC 5.3.2.6). Catalysed by 4-oxalocrotonate tautomerase: RPE_0935.
- trans-Cinnamate => cis-3-(3-Carboxyethenyl)-3,5-cyclohexadiene-1,2-diol. trans-Cinnamate + Oxygen + NADH + H+ <=> cis-3-(3-Carboxyethenyl)-3,5-cyclohexadiene-1,2-diol + NAD+ (R06783, EC 1.14.12.19). Catalysed by 3-phenylpropionate/trans-cinnamate dioxygenase ferredoxin reductase component: RPE_1676.
- trans-3-Hydroxycinnamate => trans-2,3-Dihydroxycinnamate. trans-3-Hydroxycinnamate + Oxygen + NADH + H+ <=> trans-2,3-Dihydroxycinnamate + H2O + NAD+ (R06787, EC 1.14.13.127). Catalysed by 3-(3-hydroxy-phenyl)propionate hydroxylase: RPE_0909.
- 2-Hydroxy-5-carboxymethylmuconate semialdehyde => 5-Carboxymethyl-2-hydroxymuconate. 2-Hydroxy-5-carboxymethylmuconate semialdehyde + NAD+ + H2O <=> 5-Carboxymethyl-2-hydroxymuconate + NADH + H+ (R04418, EC 1.1.1.312). Catalysed by 2-hydroxy-4-carboxymuconate semialdehyde hemiacetal dehydrogenase: RPE_0752.
- Benzoyl-CoA => Cyclohexa-1,5-diene-1-carbonyl-CoA. Benzoyl-CoA + Reduced ferredoxin + 2 ATP + 2 H2O <=> Cyclohexa-1,5-diene-1-carbonyl-CoA + Oxidized ferredoxin + 2 Orthophosphate + 2 ADP (R02451, EC 1.3.7.8). Catalysed by benzoyl-CoA reductase subunit C: RPE_0608; benzoyl-CoA reductase subunit B: RPE_0607; benzoyl-CoA reductase subunit A: RPE_0606; benzoyl-CoA reductase subunit D: RPE_0605.
- 2-Oxo-2,3-dihydrofuran-5-acetate => 3-Oxoadipate. 2-Oxo-2,3-dihydrofuran-5-acetate + H2O <=> 3-Oxoadipate (R02991, EC 3.1.1.24). Catalysed by 3-oxoadipate enol-lactonase: RPE_1653.
- 2-Carboxy-2,5-dihydro-5-oxofuran-2-acetate => 2-Oxo-2,3-dihydrofuran-5-acetate. 2-Carboxy-2,5-dihydro-5-oxofuran-2-acetate <=> 2-Oxo-2,3-dihydrofuran-5-acetate + CO2 (R03470, EC 4.1.1.44). Catalysed by 4-carboxymuconolactone decarboxylase: RPE_4839.
- 4-Hydroxybenzoate => 3,4-Dihydroxybenzoate. 4-Hydroxybenzoate + Oxygen + NADPH + H+ <=> 3,4-Dihydroxybenzoate + NADP+ + H2O (R01298, EC 1.14.13.2). Catalysed by p-hydroxybenzoate 3-monooxygenase: RPE_3808.
- 4-Hydroxybenzoate => 4-Hydroxybenzoyl-CoA. ATP + 4-Hydroxybenzoate + CoA <=> AMP + Diphosphate + 4-Hydroxybenzoyl-CoA (R01300, EC 6.2.1.27). Catalysed by 4-hydroxybenzoate-CoA ligase: RPE_0592.
- 4-Hydroxybenzoyl-CoA => Benzoyl-CoA. 4-Hydroxybenzoyl-CoA + Reduced ferredoxin <=> Benzoyl-CoA + Oxidized ferredoxin + H2O (R05316, EC 1.1.7.1). Catalysed by 4-hydroxybenzoyl-CoA reductase subunit gamma: RPE_0591; 4-hydroxybenzoyl-CoA reductase subunit alpha: RPE_0590; 4-hydroxybenzoyl-CoA reductase subunit beta: RPE_0589.
- 2-Hydroxy-5-carboxymethylmuconate semialdehyde => 5-Carboxymethyl-2-hydroxymuconate. 2-Hydroxy-5-carboxymethylmuconate semialdehyde + NADP+ + H2O <=> 5-Carboxymethyl-2-hydroxymuconate + NADPH + H+ (R04419, EC 1.1.1.312). Catalysed by 2-hydroxy-4-carboxymuconate semialdehyde hemiacetal dehydrogenase: RPE_0752.
- Phenol => 4-Hydroxybenzoate. 4-Hydroxybenzoate <=> Phenol + CO2 (R01238, EC 4.1.1.61). Catalysed by flavin prenyltransferase: RPE_4743.
- epsilon-Caprolactone => 6-Hydroxyhexanoic acid. epsilon-Caprolactone + H2O <=> 6-Hydroxyhexanoic acid (R03751, EC 3.1.1.17). Catalysed by gluconolactonase: RPE_2028.
- 2-Chloromaleylacetate => 2-Maleylacetate. 2-Chloromaleylacetate + NADH <=> 2-Maleylacetate + NAD+ + Cl- (R05355, EC 1.3.1.32). Catalysed by maleylacetate reductase: RPE_4908.
- 3-(3-Hydroxyphenyl)propanoic acid => 3-(2,3-Dihydroxyphenyl)propanoate. 3-(3-Hydroxyphenyl)propanoic acid + Oxygen + NADH + H+ <=> 3-(2,3-Dihydroxyphenyl)propanoate + H2O + NAD+ (R06786, EC 1.14.13.127). Catalysed by 3-(3-hydroxy-phenyl)propionate hydroxylase: RPE_0909.
- Phenylpropanoate => cis-3-(Carboxy-ethyl)-3,5-cyclo-hexadiene-1,2-diol. Phenylpropanoate + Oxygen + NADH + H+ <=> cis-3-(Carboxy-ethyl)-3,5-cyclo-hexadiene-1,2-diol + NAD+ (R06782, EC 1.14.12.19). Catalysed by 3-phenylpropionate/trans-cinnamate dioxygenase ferredoxin reductase component: RPE_1676.
- 1-Hydroxymethylnaphthalene => 1-Naphthaldehyde. 1-Hydroxymethylnaphthalene + NAD+ <=> 1-Naphthaldehyde + NADH + H+ (R06917, EC 1.1.1.1). Catalysed by S-(hydroxymethyl)glutathione dehydrogenase / alcohol dehydrogenase: RPE_4678; acetaldehyde dehydrogenase / alcohol dehydrogenase: RPE_3692; alcohol dehydrogenase, propanol-preferring: RPE_3298.
- (2-Naphthyl)methanol => 2-Naphthaldehyde. (2-Naphthyl)methanol + NAD+ <=> 2-Naphthaldehyde + NADH + H+ (R06927, EC 1.1.1.1). Catalysed by S-(hydroxymethyl)glutathione dehydrogenase / alcohol dehydrogenase: RPE_4678; acetaldehyde dehydrogenase / alcohol dehydrogenase: RPE_3692; alcohol dehydrogenase, propanol-preferring: RPE_3298.
- 2-Bromomaleylacetate => 2-Maleylacetate. 2-Bromomaleylacetate + NADH + H+ <=> 2-Maleylacetate + NAD+ + Bromide (R07781, EC 1.3.1.32). Catalysed by maleylacetate reductase: RPE_4908.

The pathway described above: Degradation of aromatic compounds - Rhodopseudomonas palustris BisA53
KEGG pathway rpe01220
Class: Pathway map

Modules complete in this genome
- Benzoate degradation, cyclohexanecarboxylic acid =>pimeloyl-CoA (M00540)
